Tryptophan metabolism in an organism or community that the file does not name
Subsystem of bin_41 (msysbio/microbetag), a genome-scale metabolic model of an organism or community that the file does not name. It holds 5 reactions and 6 genes.
The model file names no subsystems; reactions are grouped by the subsystem or pathway that their identifiers have in BiGG, VMH, KEGG or MetaCyc, so a group may be only a fragment of its pathway.

1. L-Tryptophan decarboxy-lyase (LTDCL), EC 4.1.1.28
   H+ + L-Tryptophan => CO2 + Tryptamine cytosol  (cytosol)
   Genes: SCN18_26_2_15_R1_F_scaffold_49_237667_239025__
   Rhea 30339, 30340; KEGG R00685; MetaNetX MNXR101250

2. Tryptamine:oxygen oxidoreductase(deaminating)(flavin-containing) (TRYPTAOX), EC 1.4.3.21, 1.4.3.22, 1.4.3.4, 1.4.3.5, 1.4.3.6, 1.5.3.17
   H2O + O2 + Tryptamine cytosol => Hydrogen peroxide + Indole 3 acetaldehyde + Ammonium  (cytosol)
   KEGG R02173; MetaNetX MNXR104952

3. Aldehyde dehydrogenase (indole-3-acetaldehyde, NAD) (ALDD20x), EC 1.2.1.3
   H2O + Indole 3 acetaldehyde + NAD+ => 2 H+ + Indole 3 acetate + NADH  (cytosol)
   Genes: SCN18_26_2_15_R1_F_scaffold_201_3530_4972__ or SCN18_26_2_15_R1_F_scaffold_48_288927_290447__
   Rhea 30867, 30868; KEGG R02678; MetaNetX MNXR95744

4. ODH2E
   2 Oxoadipate + CoA + NAD+ => CO2 + Glutaryl-CoA mitochondria + NADH  (cytosol)

5. Tryptophan transaminase (TRPTA), EC 2.6.1.27
   2-Oxoglutarate + L-Tryptophan <=> L-Glutamate + Indolepyruvate  (cytosol)
   Genes: SCN18_26_2_15_R1_F_scaffold_49_176185_177348__ or SCN18_26_2_15_R1_F_scaffold_524_29302_30438__ or SCN18_26_2_15_R1_F_scaffold_65_188493_189695__
   Rhea 14093, 14094; KEGG R00684; MetaNetX MNXR104947